674529.0 (lanl/friendlyNets): Valine, leucine and isoleucine degradation
Organism: Bacteroides faecis
6 reactions and 7 genes.
The model file names no subsystems; reactions are grouped by the subsystem or pathway that their identifiers have in BiGG, VMH, KEGG or MetaCyc, so a group may be only a fragment of its pathway.

- Propionyl-CoA + ATP + H2CO3 → D-methylmalonyl-CoA + ADP + Phosphate + H+ in the cytosol. Propanoyl-CoA:carbon-dioxide ligase (ADP-forming) (EC 6.4.1.3), encoded by WP_070753231.1 or K6V30_RS23885 or WP_070753233.1.
- L-methylmalonyl-CoA ⇌ D-methylmalonyl-CoA in the cytosol. Methylmalonyl-CoA epimerase (EC 5.1.99.1), encoded by WP_022301442.1.
- L-Isoleucine + 2-Oxoglutarate ⇌ 3MOP + L-Glutamate in the cytosol. L-Isoleucine:2-oxoglutarate aminotransferase (EC 2.6.1.42), encoded by WP_010536520.1.
- 2-Oxoglutarate + L-Valine ⇌ L-Glutamate + 3-Methyl-2-oxobutanoate in the cytosol. L-Valine:2-oxoglutarate aminotransferase (EC 2.6.1.42, 2.6.1.6), encoded by WP_010536520.1.
- 2-Oxoglutarate + L-Leucine ⇌ 4MOP + L-Glutamate in the cytosol. L-Leucine:2-oxoglutarate aminotransferase (EC 2.6.1.42, 2.6.1.6, 2.6.1.67), encoded by WP_010536520.1.
- L-methylmalonyl-CoA ⇌ Succinyl-CoA in the cytosol. (R)-Methylmalonyl-CoA CoA-carbonylmutase (EC 5.4.99.2), encoded by scpA or WP_109114790.1.